beta-Lactam resistance - Idiomarina sp. PL1-037
KEGG pathway idp01501
Organism: Idiomarina sp. PL1-037 (Prokaryotes > Bacteria > other Gammaproteobacteria > Idiomarina)
Genes are placed on KEGG's reference pathway by orthology. The organism may not use every step.
Class: Human Diseases > Drug resistance: antimicrobial

Interactions and regulation (reference wiring, genes placed by orthology)
  Key: -> activation, -| inhibition, => induced expression, =| repressed expression, --- binding, -+- dissociation, ..> indirect effect, -/- lost interaction, ... state change.
  beta-Lactam antibiotics -| U0358_12725 [mrcA]; mrdA; U0358_02265 [ftsI]; the complex of U0358_03375 [acrB] group (U0358_03375 [acrB], U0358_06355 [acrB], U0358_06945 [acrB], U0358_11875 [acrB]) + U0358_03370 [acrA] group (U0358_03370 [acrA], U0358_06360 [acrA], U0358_06940 [acrA], U0358_11880 [acrA]) + tolC
  beta-Lactam antibiotics -> U0358_09555 [ampG] (indirect effect)
  U0358_09555 [ampG] -> nagZ (indirect effect)

Genes
  U0358_09555: MFS transporter [K08218]
  nagZ (U0358_05355): (GenBank) beta-N-acetylhexosaminidase [K01207; EC 3.2.1.52]
  U0358_03370: efflux RND transporter periplasmic adaptor subunit [K03585]
  U0358_06360: efflux RND transporter periplasmic adaptor subunit [K03585]
  U0358_06940: efflux RND transporter periplasmic adaptor subunit [K03585]
  U0358_11880: efflux RND transporter periplasmic adaptor subunit [K03585]
  U0358_03375: efflux RND transporter permease subunit [K18138]
  U0358_06355: efflux RND transporter permease subunit [K18138]
  U0358_06945: efflux RND transporter permease subunit [K18138]
  U0358_11875: efflux RND transporter permease subunit [K18138]
  tolC (U0358_10035): (GenBank) outer membrane channel protein TolC [K12340]
  U0358_12725: PBP1A family penicillin-binding protein [K05366; EC 2.4.99.28, 3.4.16.4]
  mrdA (U0358_05140): (GenBank) penicillin-binding protein 2 [K05515; EC 3.4.16.4]
  U0358_02265: penicillin-binding transpeptidase domain-containing protein [K03587; EC 3.4.16.4]
